AGORA2 Escherichia coli O104 H4 str 11 02281: Tetrahydrobiopterin metabolism
Organism: Escherichia coli O104 H4 str 11 02281
3 reactions and 2 genes.

- 6,7-dihydrobiopterin + H+ + NADH => NAD+ + 5,6,7,8-tetrahydrobiopterin in the cytosol. 6, 7-Dihydropteridine Reductase (EC 1.5.1.34), encoded by BAE61_RS19515.
- GTP + H2O => 7,8-dihydroneopterin 3-triphosphate(4-) + Formate + H+ in the cytosol. GTP Cyclohydrolase I (EC 3.5.4.16), encoded by 1240772.3.5281_1.peg.
- 6,7-dihydrobiopterin + H+ + NADPH => NADP+ + 5,6,7,8-tetrahydrobiopterin in the cytosol. NADPH:6, 7-Dihydropteridine Oxidoreductase Ec:1.5.1.34, encoded by BAE61_RS19515.

Genes: BAE61_RS19515, 1240772.3.5281_1.peg